Cofactor and Prosthetic Group Biosynthesis in Shigella dysenteriae Sd197 (genome 300267.13) (part 1 of 2)
Subsystem of BiGGr 300267_13, a genome-scale metabolic model of Shigella dysenteriae Sd197 (genome 300267.13). It holds 221 reactions and 178 genes.

reaction | equation | compartment | EC | gene rule | PMID
DB4PS: 3,4-Dihydroxy-2-butanone-4-phosphate synthase | D-ribulose 5-phosphate(2-) -> (2S)-2-hydroxy-3-oxobutyl phosphate(2-) + formate + hydron | cytosol | 4.1.99.12 | FGGLJMMG_03523 | -
RBFSa_1: riboflavin synthase | 5-amino-6-(D-ribitylamino)uracil + (2S)-2-hydroxy-3-oxobutyl phosphate(2-) -> 6,7-dimethyl-8-(1-D-ribityl)lumazine + 2 H2O + phosphate | cytosol | - | FGGLJMMG_00338 | -
RBFSb: riboflavin synthase | 2 6,7-dimethyl-8-(1-D-ribityl)lumazine -> 5-amino-6-(D-ribitylamino)uracil + riboflavin | cytosol | 2.5.1.9 | FGGLJMMG_02063 | -
__Ecoli_panGEMs__RBFK: Riboflavin kinase | ATP(4-) + riboflavin -> FMN + ADP(3-) + hydron | cytosol | - | FGGLJMMG_00044 | -
__Ecoli_panGEMs__ACP1_FMN: Acid phosphatase (FMN) | FMN + H2O -> phosphate + riboflavin | cytosol | - | FGGLJMMG_04268 or FGGLJMMG_00414 or FGGLJMMG_00795 | -
FLVR: flavin reductase | hydron + NADPH(4-) + riboflavin -> NADP(3-) + 1,5-dihydroriboflavin | cytosol | 1.5.1.30, 1.5.1.41 | FGGLJMMG_04237 or (FGGLJMMG_03251 and FGGLJMMG_03250) | -
GTHOr: glutathione oxidoreductase | glutathione disulfide(2-) + hydron + NADPH(4-) <-> 2 glutathionate(1-) + NADP(3-) | cytosol | 1.8.1.7 | FGGLJMMG_03879 | -
FALGTHLs: formaldehyde glutathione ligase (spontaneous) | formaldehyde + glutathionate(1-) <-> S-(hydroxymethyl)glutathione(1-) | cytosol | 4.4.1.22 | none (spontaneous) | -
FALDH2: formaldehyde dehydrogenase | S-(hydroxymethyl)glutathione(1-) + NAD(1-) <-> S-formylglutathionate(1-) + hydron + NADH(2-) | cytosol | 1.1.1, 1.1.1.284 | GAP | -
SFGTHi: S-Formylglutathione hydralase | S-formylglutathionate(1-) + H2O -> formate + glutathionate(1-) + hydron | cytosol | 3.1.2.12 | FGGLJMMG_02310 | -
APRAUR: 5-amino-6-(5-phosphoribosylamino)uracil reductase | 5-amino-6-(5-phospho-D-ribosylamino)uracil(2-) + hydron + NADPH(4-) -> 5-amino-6-(5-phosphoribitylamino)uracil(2-) + NADP(3-) | cytosol | 1.1.1.193 | FGGLJMMG_00339 | -
PMDPHT: pyrimidine phosphatase | 5-amino-6-(5-phosphoribitylamino)uracil(2-) + H2O -> 5-amino-6-(D-ribitylamino)uracil + phosphate | cytosol | 3.1.3.-, 3.1.3.104 | FGGLJMMG_00795 or FGGLJMMG_04268 | -
NADPPPS: NADP phosphatase | H2O + NADP(3-) -> NAD(1-) + phosphate | cytosol | 3.1.3.-, 3.1.3.1, 3.1.3.2 | - | -
__Ecoli_panGEMs__SHCHD2: Sirohydrochlorin dehydrogenase (NAD) | NAD(1-) + precorrin-2(7-) -> Sirohydrochlorin + hydron + NADH(2-) | cytosol | - | FGGLJMMG_03841 | -
__Ecoli_panGEMs__SHCHF: Sirohydrochlorin ferrochelatase | Sirohydrochlorin + iron(2+) -> 3 hydron + siroheme(8-) | cytosol | - | FGGLJMMG_03841 | -
CPPPGO: coproporphyrinogen oxidase (O2 required) | coproporphyrinogen III(4-) + 2 hydron + dioxygen -> 2 CO2 + 2 H2O + protoporphyrinogen(2-) | cytosol | 1.3.3.3 | FGGLJMMG_02891 | -
PPPGO: protoporphyrinogen oxidase (aerobic) | 1.5 dioxygen + protoporphyrinogen(2-) -> 3 H2O + protoporphyrinate | cytosol | 1.3.3.4 | FGGLJMMG_04231 | -
FCLT: Ferrochelatase | iron(2+) + protoporphyrinate -> 2 hydron + ferroheme b(2-) | cytosol | 4.99.1.1 | FGGLJMMG_00479 or FGGLJMMG_02886 | -
UPPDC1: uroporphyrinogen decarboxylase (uroporphyrinogen III) | 4 hydron + uroporphyrinogen III(8-) -> 4 CO2 + coproporphyrinogen III(4-) | cytosol | 4.1.1.37 | FGGLJMMG_04055 | -
CPPPGO2: Oxygen Independent coproporphyrinogen-III oxidase | 2 (S)-S-adenosyl-L-methionine + coproporphyrinogen III(4-) -> 2 CO2 + 2 5'-deoxyadenosine + 2 L-methionine + protoporphyrinogen(2-) | cytosol | 1.3.98.3, 1.3.99.22 | FGGLJMMG_04210 | -
5DOAN: 5'-deoxyadenosine nuclosidase | 5'-deoxyadenosine + H2O -> 5-deoxy-D-ribose + adenine | cytosol | - | FGGLJMMG_00183 | -
PPPGO3: protoporphyrinogen oxidase (anaerobic) | 3 fumarate(2-) + protoporphyrinogen(2-) -> protoporphyrinate + 3 succinate(2-) | cytosol | 1.3.3.4 | FGGLJMMG_04231 | -
TMPPP: thiamine-phosphate diphosphorylase | 4-amino-2-methyl-5-diphosphonatooxymethylpyrimidine(3-) + 4-methyl-5-(2-phosphonatooxyethyl)thiazole(2-) + hydron -> diphosphate(3-) + thiamine(1+) monophosphate(2-) | cytosol | 2.5.1.3 | FGGLJMMG_04059 | -
SERASr: (L-seryl)adenylate synthase | ATP(4-) + hydron + L-serine <-> diphosphate(3-) + L-seryl-AMP | cytosol | - | FGGLJMMG_00550 | -
ENTCS: enterochelin synthase | 3 2,3-dihydroxybenzoyl 5'-adenylate(1-) + 3 L-seryl-AMP -> 6 adenosine 5'-monophosphate(2-) + enterobactin + 9 hydron | cytosol | - | FGGLJMMG_00546 | -
PPCDC: phosphopantothenoylcysteine decarboxylase | N-[(R)-4-phosphonatopantothenoyl]-L-cysteinate(3-) + hydron -> CO2 + D-pantetheine 4'-phosphate(2-) | cytosol | 4.1.1.36 | FGGLJMMG_04415 | -
PTPATi: pantetheine-phosphate adenylyltransferase | ATP(4-) + hydron + D-pantetheine 4'-phosphate(2-) -> 3'-dephospho-CoA(2-) + diphosphate(3-) | cytosol | 2.7.7.3 | FGGLJMMG_04410 | -
DPCOAK: dephospho-CoA kinase | ATP(4-) + 3'-dephospho-CoA(2-) -> ADP(3-) + coenzyme A(4-) + hydron | cytosol | 2.7.1.24 | FGGLJMMG_00136 | -
ThDPAT: ThDP adenylyl transferase | ADP(3-) + hydron + thiamine(1+) diphosphate(3-) -> adenosine thiamine triphosphate(2-) + phosphate | cytosol | 2.7.7 | - | -
__Ecoli_panGEMs__ACPS1: Acyl-carrier protein synthase | Apoprotein + coenzyme A(4-) -> Acyl carrier protein + hydron + adenosine 3',5'-bismonophosphate(4-) | cytosol | - | FGGLJMMG_03080 or FGGLJMMG_03952 | -
__Ecoli_panGEMs__FMNAT: FMN adenylyltransferase | FMN + ATP(4-) + hydron -> FAD + diphosphate(3-) | cytosol | - | FGGLJMMG_00044 | -
NMNAT: nicotinamide-nucleotide adenylyltransferase | ATP(4-) + hydron + NMN(-) -> NAD(1-) + diphosphate(3-) | cytosol | 2.7.7.1, 2.7.7.18 | FGGLJMMG_05068 or FGGLJMMG_00600 | -
NPH: NAD diphosphatase | H2O + NAD(1-) -> adenosine 5'-monophosphate(2-) + 2 hydron + NMN(-) | cytosol | 3.6.1.22, 3.6.1.9 | FGGLJMMG_04056 or FGGLJMMG_02864 | -
DHBD: 2,3-dihydro-2,3-dihydroxybenzoate dehydrogenase | 2,3-dihydroxy-2,3-dihydrobenzoate + NAD(1-) <-> 2,3-dihydroxybenzoate + hydron + NADH(2-) | cytosol | 1.3.1.28 | FGGLJMMG_00561 | -
DHBS: 2,3-dihydroxybenzoate adenylate synthase | 2,3-dihydroxybenzoate + ATP(4-) + hydron -> 2,3-dihydroxybenzoyl 5'-adenylate(1-) + diphosphate(3-) | cytosol | 2.7.7.58 | FGGLJMMG_00559 | -
__Ecoli_panGEMs__GLUTRR: Glutamyl-tRNA reductase | L-Glutamyl-tRNA(Glu) + hydron + NADPH(4-) -> TRNA (Glu) + (S)-4-amino-5-oxopentanoic acid + NADP(3-) | cytosol | - | FGGLJMMG_01361 | -
G1SAT: glutamate-1-semialdehyde aminotransferase | (S)-4-amino-5-oxopentanoic acid <-> 5-aminolevulinic acid | cytosol | 5.4.3.8 | FGGLJMMG_00178 | -
PPBNGS: porphobilinogen synthase | 2 5-aminolevulinic acid -> 2 H2O + hydron + porphobilinogen(1-) | cytosol | 4.2.1.24 | FGGLJMMG_00536 | -
DXPS: 1-deoxy-D-xylulose 5-phosphate synthase | glyceraldehyde 3-phosphate(2-) + hydron + pyruvate -> CO2 + 1-deoxy-D-xylulose 5-phosphate(2-) | cytosol | 2.2.1.7 | FGGLJMMG_00327 | -
DXPRIi: 1-deoxy-D-xylulose reductoisomerase | 1-deoxy-D-xylulose 5-phosphate(2-) + hydron + NADPH(4-) -> 2-C-methyl-D-erythritol 4-phosphate(2-) + NADP(3-) | cytosol | 1.1.1.267 | FGGLJMMG_00199 | -
MEPCT: 2-C-methyl-D-erythritol 4-phosphate cytidylyltransferase | 2-C-methyl-D-erythritol 4-phosphate(2-) + CTP(4-) + hydron -> 4-CDP-2-C-methyl-D-erythritol(2-) + diphosphate(3-) | cytosol | 2.7.7.60 | FGGLJMMG_03233 | -
CDPMEK: 4-(cytidine 5'-diphospho)-2-C-methyl-D-erythritol kinase | 4-CDP-2-C-methyl-D-erythritol(2-) + ATP(4-) -> 4-CDP-2-C-methyl-D-erythritol 2-phosphate(4-) + ADP(3-) + hydron | cytosol | 2.7.1.148 | FGGLJMMG_01359 | -
MECDPS: 2-C-methyl-D-erythritol 2,4-cyclodiphosphate synthase | 4-CDP-2-C-methyl-D-erythritol 2-phosphate(4-) -> 2-C-methyl-D-erythritol 2,4-cyclic diphosphate(2-) + cytidine 5'-monophosphate(2-) | cytosol | 4.6.1.12 | FGGLJMMG_03232 | -
__Ecoli_panGEMs__MECDPDH5: 2C-methyl-D-erythritol 2,4 cyclodiphosphate dehydratase | 2-C-methyl-D-erythritol 2,4-cyclic diphosphate(2-) + 2 Flavodoxin reduced + hydron -> 2 Flavodoxin semi oxidized + (2E)-4-hydroxy-3-methylbut-2-enyl diphosphate(3-) + H2O | cytosol | - | (FGGLJMMG_02980 and FGGLJMMG_03484) or (FGGLJMMG_02980 and FGGLJMMG_00660) | -
DMPPS: 1-hydroxy-2-methyl-2-(E)-butenyl 4-diphosphate reductase (dmpp) | (2E)-4-hydroxy-3-methylbut-2-enyl diphosphate(3-) + hydron + NADH(2-) -> prenyl diphosphate(3-) + H2O + NAD(1-) | cytosol | 1.17.1.2 | FGGLJMMG_00048 | -
DMATT: dimethylallyltranstransferase | prenyl diphosphate(3-) + isopentenyl diphosphate(3-) -> geranyl diphosphate(3-) + diphosphate(3-) | cytosol | 2.5.1.1 | FGGLJMMG_00326 | -
GRTT: geranyltranstransferase | geranyl diphosphate(3-) + isopentenyl diphosphate(3-) -> 2-trans,6-trans-farnesyl diphosphate(3-) + diphosphate(3-) | cytosol | 2.5.1.10 | FGGLJMMG_00326 | -
UDCPDPS: Undecaprenyl diphosphate synthase | 2-trans,6-trans-farnesyl diphosphate(3-) + 8 isopentenyl diphosphate(3-) -> 8 diphosphate(3-) + ditrans,polycis-undecaprenyl diphosphate(3-) | cytosol | 2.5.1, 2.5.1.31, 2.5.1. | FGGLJMMG_00200 | -
OCTDPS: Octaprenyl pyrophosphate synthase | 2-trans,6-trans-farnesyl diphosphate(3-) + 5 isopentenyl diphosphate(3-) -> all-trans-octaprenyl diphosphate(3-) + 5 diphosphate(3-) | cytosol | 2.5.1.90 | FGGLJMMG_03675 | -
HBZOPT: Hydroxybenzoate octaprenyltransferase | 4-hydroxybenzoate + all-trans-octaprenyl diphosphate(3-) -> 4-hydroxy-3-octaprenylbenzoate + diphosphate(3-) | cytosol | 2.5.1.39 | FGGLJMMG_04928 | -
OPHBDC: Octaprenyl-hydroxybenzoate decarboxylase | 4-hydroxy-3-octaprenylbenzoate + hydron -> 2-octaprenylphenol + CO2 | cytosol | 4.1.1.98 | FGGLJMMG_02752 and FGGLJMMG_03225 | -
OPHHX3: 2-Octaprenylphenol hydroxylase (anaerobic) | 2-octaprenylphenol + 2 ATP(4-) + 3 H2O + NAD(1-) -> 3-(all-trans-octaprenyl)benzene-1,2-diol + 2 ADP(3-) + 3 hydron + NADH(2-) + 2 phosphate | cytosol | - | - | -
OHPHM: 2-octaprenyl-6-hydroxyphenol methylase | 3-(all-trans-octaprenyl)benzene-1,2-diol + (S)-S-adenosyl-L-methionine -> 2-methoxy-6-(all-trans-octaprenyl)phenol + S-adenosyl-L-homocysteine zwitterion + hydron | cytosol | 2.1.1.222 | FGGLJMMG_02658 | -
OMPHHXy: 2-octaprenyl-6-methoxyphenol hydroxylase (NADPH) | 2-methoxy-6-(all-trans-octaprenyl)phenol + hydron + NADPH(4-) + dioxygen -> 6-methoxy-2-octaprenylhydroquinone + H2O + NADP(3-) | cytosol | - | FGGLJMMG_03470 | -
OMBZLM: 2-Octaprenyl-6-methoxy-benzoquinol methylase | 6-methoxy-2-octaprenylhydroquinone + (S)-S-adenosyl-L-methionine -> 5-methoxy-2-methyl-3-octaprenylhydroquinone + S-adenosyl-L-homocysteine zwitterion + hydron | cytosol | 2.1.1.201 | FGGLJMMG_04246 | -
OMMBLHX3: 2-Octaprenyl-3-methyl-6-methoxy-1,4-benzoquinol hydroxylase (anaerobic) | 5-methoxy-2-methyl-3-octaprenylhydroquinone + 2 ATP(4-) + 3 H2O + NAD(1-) -> 3-demethylubiquinol-8 + 2 ADP(3-) + 3 hydron + NADH(2-) + 2 phosphate | cytosol | - | - | -
DMQMT: 3-Dimethylubiquinonol 3-methyltransferase | 3-demethylubiquinol-8 + (S)-S-adenosyl-L-methionine -> S-adenosyl-L-homocysteine zwitterion + hydron + ubiquinol-8 | cytosol | 2.1.1.64 | FGGLJMMG_02658 | -
NNDPR: nicotinate-nucleotide diphosphorylase (carboxylating) | 2 hydron + 5-O-phosphonato-alpha-D-ribofuranosyl diphosphate(5-) + quinolinate(2-) -> CO2 + nicotinate D-ribonucleotide(2-) + diphosphate(3-) | cytosol | 2.4.2.19 | FGGLJMMG_00142 | -
NNDMBRT: Nicotinate-nucleotide dimethylbenzimidazole phosphoribosyltransferase | 5,6-dimethylbenzimidazole + nicotinate D-ribonucleotide(2-) -> alpha-ribazole 5'-phosphate(2-) + hydron + nicotinate | cytosol | 2.4.2.21 | FGGLJMMG_02464 | -
RZ5PP: alpha-ribazole 5-phosphate phosphatase | alpha-ribazole 5'-phosphate(2-) + H2O -> phosphate + alpha-ribazole | cytosol | 3.1.3.73 | GAP | -
ADOCBLS: Adenosylcobalamin 5'-phosphate synthase | adenosylcobinamide guanosyl diphosphate(1-) + alpha-ribazole -> cobamamide + guanosine 5'-monophosphate(2-) + hydron | cytosol | 2.7.8.26 | FGGLJMMG_02463 | -
CBLAT: cob(I)alamin adenosyltransferase | ATP(4-) + cob(I)alamin(1-) + hydron <-> cobamamide + triphosphate(4-) | cytosol | 2.5.1.17 | FGGLJMMG_01444 | -
CBIAT: Cobinamide adenyltransferase | ATP(4-) + cobinamide + hydron <-> adenosylcobinamide + triphosphate(4-) | cytosol | 2.5.1.17 | FGGLJMMG_01444 | -
ADOCBIK: Adenosyl cobinamide kinase | adenosylcobinamide + ATP(4-) -> adenosylcobinamide phosphate(1-) + ADP(3-) + hydron | cytosol | 2.7.1.156 | FGGLJMMG_02462 | -
ACBIPGT: Adenosyl cobinamide phosphate guanyltransferase | adenosylcobinamide phosphate(1-) + GTP(4-) + hydron -> adenosylcobinamide guanosyl diphosphate(1-) + diphosphate(3-) | cytosol | 2.7.7.62 | FGGLJMMG_02462 | -
__Ecoli_panGEMs__FADRx: FAD reductase | FAD + hydron + NADH(2-) -> FADH2(2-) + NAD(1-) | cytosol | - | FGGLJMMG_04237 | -
__Ecoli_panGEMs__FE3Ri: Fe(III) reduction | FADH2(2-) + 2 iron(3+) -> FAD + 2 iron(2+) + 2 hydron | cytosol | - | FGGLJMMG_04237 | -
__Ecoli_panGEMs__S2FE2SS: SUF [2Fe-2S] Synthesis | SufBCD scaffold complex + 2 SufSE with bound sulfur + ATP(4-) + FADH2(2-) + 2 iron(2+) + H2O -> FAD + SufBCD with bound [2Fe-2S] cluster + 2 SufSE sulfur acceptor complex + ADP(3-) + 7 hydron + phosphate | cytosol | - | FGGLJMMG_02087 and FGGLJMMG_02091 and FGGLJMMG_02089 and FGGLJMMG_02090 and FGGLJMMG_02086 | -
__Ecoli_panGEMs__S2FE2SS2: SUF [2Fe-2S] Synthesis II | SufBCD with bound [2Fe-2S] cluster + 2 SufSE with bound sulfur + ATP(4-) + FADH2(2-) + 2 iron(2+) + H2O -> FAD + SufBCD with two bound [2Fe-2S] clusters + 2 SufSE sulfur acceptor complex + ADP(3-) + 7 hydron + phosphate | cytosol | - | FGGLJMMG_02087 and FGGLJMMG_02091 and FGGLJMMG_02089 and FGGLJMMG_02090 and FGGLJMMG_02086 | -
__Ecoli_panGEMs__S4FE4SR: SUF [4Fe-4S] Reduction | SufBCD with two bound [2Fe-2S] clusters + FADH2(2-) + 2 hydron -> FAD + SufBCD with bound [4Fe-4S] cluster | cytosol | - | FGGLJMMG_02090 and FGGLJMMG_02089 and FGGLJMMG_02091 | -
__Ecoli_panGEMs__S4FE4ST: SUF [4Fe-4S] Transfer | SufBCD with bound [4Fe-4S] cluster + 4 hydron -> tetra-mu3-sulfido-tetrairon(2+) + SufBCD scaffold complex | cytosol | - | GAP | -
__Ecoli_panGEMs__LIPOS: Lipoate synthase | tetra-mu3-sulfido-tetrairon(2+) + Octanoate (protein bound) + 2 (S)-S-adenosyl-L-methionine + hydron + NAD(1-) -> di-mu-sulfido-diiron(2+) + Lipoate (protein bound) + 2 5'-deoxyadenosine + 2 iron(2+) + 2 L-methionine + NADH(2-) | cytosol | - | FGGLJMMG_00589 | -
__Ecoli_panGEMs__BTS5: Biotin synthase | di-mu-sulfido-diiron(2+) + (S)-S-adenosyl-L-methionine + (4R,5S)-dethiobiotin(1-) -> [2Fe-1S] desulfurated iron-sulfur cluster + biotinate + 5'-deoxyadenosine + hydron + L-methionine | cytosol | - | FGGLJMMG_00881 | -
__Ecoli_panGEMs__S2FE2SR: SUF [2Fe-2S] regeneration | [2Fe-1S] desulfurated iron-sulfur cluster + SufBCD scaffold complex + SufSE with bound sulfur + ATP(4-) + H2O -> SufBCD with bound [2Fe-2S] cluster + SufSE sulfur acceptor complex + ADP(3-) + 5 hydron + phosphate | cytosol | - | FGGLJMMG_02087 and FGGLJMMG_02086 and FGGLJMMG_02090 and FGGLJMMG_02089 and FGGLJMMG_02091 | -
__Ecoli_panGEMs__S2FE2ST: SUF [2Fe-2S] Transfer | SufBCD with bound [2Fe-2S] cluster + 4 hydron -> di-mu-sulfido-diiron(2+) + SufBCD scaffold complex | cytosol | - | GAP | -
__Ecoli_panGEMs__SCYSDS: SUF Cysteine desulfuration | SufSE sulfur acceptor complex + L-cysteine zwitterion -> SufSE with bound sulfur + L-alanine | cytosol | - | FGGLJMMG_02087 and FGGLJMMG_02086 | -
ALATA_L2: alanine transaminase | L-alanine + pyridoxal 5'-phosphate(2-) -> pyridoxamine 5'-phosphate(1-) + pyruvate | cytosol | - | FGGLJMMG_02621 or FGGLJMMG_03012 | -
PYAM5PO: pyridoxamine 5'-phosphate oxidase | H2O + dioxygen + pyridoxamine 5'-phosphate(1-) -> hydrogen peroxide + ammonium + pyridoxal 5'-phosphate(2-) | cytosol | 1.4.3.5 | FGGLJMMG_02033 | -
ALATA_D2: D-alanine transaminase | D-alanine + pyridoxal 5'-phosphate(2-) -> pyridoxamine 5'-phosphate(1-) + pyruvate | cytosol | - | FGGLJMMG_03012 or FGGLJMMG_02621 | -
HYPOE: hypothetical enyme | H2O + pyridoxamine 5'-phosphate(1-) -> phosphate + pyridoxaminium(1+) | cytosol | 3.1.3.74 | - | -
ATPX5P: pyridoxamine kinase | ATP(4-) + pyridoxaminium(1+) -> ADP(3-) + hydron + pyridoxamine 5'-phosphate(1-) | cytosol | - | FGGLJMMG_02871 | -
IPDPS: 1-hydroxy-2-methyl-2-(E)-butenyl 4-diphosphate reductase (ipdp) | (2E)-4-hydroxy-3-methylbut-2-enyl diphosphate(3-) + hydron + NADH(2-) -> H2O + isopentenyl diphosphate(3-) + NAD(1-) | cytosol | 1.17.1.2 | FGGLJMMG_00048 | -
IPDDI: isopentenyl-diphosphate D-isomerase | isopentenyl diphosphate(3-) <-> prenyl diphosphate(3-) | cytosol | 5.3.3.2 | FGGLJMMG_03490 | -
NADK: NAD kinase | ATP(4-) + NAD(1-) -> ADP(3-) + hydron + NADP(3-) | cytosol | 2.7.1.23 | FGGLJMMG_03061 | -
__Ecoli_panGEMs__FMNRx2: FMN reductase | FMN + hydron + NADPH(4-) -> FMNH2(2-) + NADP(3-) | cytosol | - | FGGLJMMG_04237 or FGGLJMMG_02543 or (FGGLJMMG_03251 and FGGLJMMG_03250) | -
DHFR: dihydrofolate reductase | dihydrofolate(2-) + hydron + NADPH(4-) <-> NADP(3-) + (6S)-5,6,7,8-tetrahydrofolate(2-) | cytosol | 1.5.1.3 | FGGLJMMG_01676 or FGGLJMMG_00070 | -
DHPPDA2: diaminohydroxyphosphoribosylaminopryrimidine deaminase (25drapp) | 2,5-diamino-6-(1-D-ribosylamino)pyrimidin-4(3H)-one 5'-phosphate(2-) + H2O + hydron -> 5-amino-6-(5-phospho-D-ribosylamino)uracil(2-) + ammonium | cytosol | 3.5.4.26 | FGGLJMMG_00339 | -
ASP1DC: aspartate 1-decarboxylase | L-aspartate(1-) + hydron -> beta-alanine + CO2 | cytosol | 4.1.1.11, 4.1.1.15 | FGGLJMMG_00040 | -
PANTS: pantothenate synthase | beta-alanine + ATP(4-) + (R)-pantoate -> adenosine 5'-monophosphate(2-) + hydron + (R)-pantothenate + diphosphate(3-) | cytosol | 6.3.2.1 | FGGLJMMG_00159 | -
BSORy: Biotin sulfoxide reductase | biotinate sulfoxide(1-) + hydron + NADPH(4-) -> biotinate + H2O + NADP(3-) | cytosol | 1.-.-.- | FGGLJMMG_04730 | -
BSORx: Biotin sulfoxide reductase | biotinate sulfoxide(1-) + hydron + NADH(2-) -> biotinate + H2O + NAD(1-) | cytosol | - | FGGLJMMG_04730 | -
NADN: NAD nucleosidase | H2O + NAD(1-) -> ADP-D-ribose(2-) + hydron + nicotinamide | cytosol | 3.2.2.5, 3.2.2.6, 3.5.1.- | - | -
E4PD: Erythrose 4-phosphate dehydrogenase | D-erythrose 4-phosphate(2-) + H2O + NAD(1-) <-> 4-O-phosphonato-D-erythronate(3-) + 2 hydron + NADH(2-) | cytosol | 1.2.1.72 | FGGLJMMG_03448 or FGGLJMMG_01609 or (FGGLJMMG_01922 and FGGLJMMG_01923) | -
PERD: Erythronate 4-phosphate (4per) dehydrogenase | 4-O-phosphonato-D-erythronate(3-) + NAD(1-) <-> hydron + NADH(2-) + (R)-3-hydroxy-2-oxo-4-(phosphonatoooxy)butanoate | cytosol | 1.1.1.290 | FGGLJMMG_02761 | -
DPR: 2-dehydropantoate 2-reductase | 2-dehydropantoate + hydron + NADPH(4-) -> NADP(3-) + (R)-pantoate | cytosol | 1.1.1.169 | FGGLJMMG_00322 or FGGLJMMG_04312 | -
FLVRx: flavin reductase (NAD) | hydron + NADH(2-) + riboflavin -> NAD(1-) + 1,5-dihydroriboflavin | cytosol | 1.5.1.36, 1.5.1.41 | FGGLJMMG_04237 | -
PDX5PS: Pyridoxine 5'-phosphate synthase | 1-deoxy-D-xylulose 5-phosphate(2-) + NAD(1-) + 4-(phosphonatooxy)-L-threonine(2-) -> CO2 + 2 H2O + hydron + NADH(2-) + pyridoxine 5'-phosphate(2-) + phosphate | cytosol | - | FGGLJMMG_03081 and FGGLJMMG_00076 | -
__Ecoli_panGEMs__FMNRx: FMN reductase | FMN + hydron + NADH(2-) -> FMNH2(2-) + NAD(1-) | cytosol | - | FGGLJMMG_02543 or FGGLJMMG_04237 | -
PDX5PO2: pyridoxine 5'-phosphate oxidase (anaerboic | NAD(1-) + pyridoxine 5'-phosphate(2-) -> hydron + NADH(2-) + pyridoxal 5'-phosphate(2-) | cytosol | - | - | -
DHNAOT4: 1,4-dihydroxy-2-naphthoate octaprenyltransferase | 1,4-dihydroxy-2-naphthoate + hydron + all-trans-octaprenyl diphosphate(3-) -> 2-demethylmenaquinol-8 + CO2 + diphosphate(3-) | cytosol | 2.5.1.74 | FGGLJMMG_04136 | -
AMMQLT8: S-adenosylmethione:2-demthylmenaquinole methyltransferase (menaquinone 8) | 2-demethylmenaquinol-8 + (S)-S-adenosyl-L-methionine -> S-adenosyl-L-homocysteine zwitterion + hydron + menaquinol-8 | cytosol | 2.1.1.163 | FGGLJMMG_04246 | -
__Ecoli_panGEMs__FADRx2: FAD reductase | FAD + hydron + NADPH(4-) -> FADH2(2-) + NADP(3-) | cytosol | - | FGGLJMMG_03251 and FGGLJMMG_03250 | -
__Ecoli_panGEMs__I4FE4SR: ISC [4Fe-4S] Reduction | IscU with two bound [2Fe-2S] clusters + FADH2(2-) + 2 hydron -> FAD + IscU with bound [4Fe-4S] cluster | cytosol | - | FGGLJMMG_02996 | -
__Ecoli_panGEMs__I4FE4ST: ISC [4Fe-4S] Transfer | IscU with bound [4Fe-4S] cluster + 4 hydron -> tetra-mu3-sulfido-tetrairon(2+) + IscU scaffold protein | cytosol | - | FGGLJMMG_02996 and FGGLJMMG_02995 | -
__Ecoli_panGEMs__FESD1s: Iron-sulfur cluster damage (peroxide, spontaneous) | 2 tetra-mu3-sulfido-tetrairon(2+) + hydrogen peroxide + 2 hydron -> 2 [3Fe-4S] damaged iron-sulfur cluster + 2 iron(3+) + 2 H2O | cytosol | - | none (spontaneous) | -
__Ecoli_panGEMs__FESR: Iron-sulfur cluster repair | [3Fe-4S] damaged iron-sulfur cluster + iron(2+) -> tetra-mu3-sulfido-tetrairon(2+) | cytosol | - | FGGLJMMG_04762 | -
__Ecoli_panGEMs__FESD2s: Iron-sulfur cluster damage (nitrous oxide, spontaneous) | 2 tetra-mu3-sulfido-tetrairon(2+) + 2 hydron + 2 nitric oxide -> 2 [3Fe-4S] damaged iron-sulfur cluster + 2 iron(3+) + H2O + dinitrogen oxide | cytosol | - | none (spontaneous) | -
__Ecoli_panGEMs__I2FE2SS: ISC [2Fe-2S] Synthesis | 2 IscS with bound sulfur + IscU scaffold protein + FADH2(2-) + 2 iron(2+) -> FAD + 2 IscS sulfur acceptor protein + IscU with bound [2Fe-2S] cluster + 6 hydron | cytosol | - | FGGLJMMG_02997 and FGGLJMMG_02996 | -
__Ecoli_panGEMs__ICYSDS: ISC Cysteine desulfuration | IscS sulfur acceptor protein + L-cysteine zwitterion -> IscS with bound sulfur + L-alanine | cytosol | - | FGGLJMMG_02997 | -
__Ecoli_panGEMs__MOADSUx: MoaD sulfuration (nadh, assumed) | IscS with bound sulfur + MoaD Protein with bound AMP + NADH(2-) -> IscS sulfur acceptor protein + MoaD Protein with thiocarboxylate + adenosine 5'-monophosphate(2-) + NAD(1-) | cytosol | - | FGGLJMMG_00872 and FGGLJMMG_02997 | -
__Ecoli_panGEMs__MPTS: Molybdopterin synthase | Cyclic pyranopterin monophosphate + 2 MoaD Protein with thiocarboxylate + copper(2+) -> 2 MoaD Protein with carboxylate + Molybdopterin + 5 hydron | cytosol | - | FGGLJMMG_00871 and FGGLJMMG_00872 | -
__Ecoli_panGEMs__MPTSS: Molybdopterin synthase sulfurylase | MoaD Protein with carboxylate + ATP(4-) + hydron -> MoaD Protein with bound AMP + diphosphate(3-) | cytosol | - | FGGLJMMG_00803 | -